One subsystem of m9-EX_fru_e10.0Context_Model (extrevaro/e-merlin), a genome-scale metabolic model of Escherichia coli str. K-12 substr. MG1655: 6 reactions and 8 genes.
The model file names no subsystems; reactions are grouped by the subsystem or pathway that their identifiers have in BiGG, VMH, KEGG or MetaCyc, so a group may be only a fragment of its pathway.

- Isocitrate => Glyoxylate + Succinate in the cytosol. Isocitrate lyase (EC 4.1.3.1), encoded by aceA [b4015].
- Acetyl-CoA + Glyoxylate + H2O => Coenzyme A + H+ + L-Malate in the cytosol. Malate synthase (EC 2.3.3.9), encoded by glcB [b2976] or aceB [b4014].
- L-Malate + Nicotinamide adenine dinucleotide phosphate => CO2 + Nicotinamide adenine dinucleotide phosphate - reduced + Pyruvate in the cytosol. Malic enzyme (NADP) (EC 1.1.1.40), encoded by maeB [b2463].
- H2O + Diphosphate => H+ + 2 Phosphate in the cytosol. Inorganic diphosphatase (EC 3.6.1.1), encoded by ppx [b2502] or umpG [b2744] or ppa [b4226].
- H2O + Inorganic triphosphate => H+ + Phosphate + Diphosphate in the cytosol. Inorganic triphosphatase (EC 3.6.1.25), encoded by ppx [b2502] or umpG [b2744].
- ATP C10H12N5O13P3 + Oxaloacetate => ADP C10H12N5O10P2 + CO2 + Phosphoenolpyruvate in the cytosol. Phosphoenolpyruvate carboxykinase (EC 4.1.1.49), encoded by pck [b3403].

Genes: aceA, glcB, aceB, maeB, ppx, umpG, ppa, pck

Subsystem: Anaplerotic Reactions